# Glycolysis / Gluconeogenesis - Selenomonas sp. oral taxon 136
KEGG pathway selo00010
Organism: Selenomonas sp. oral taxon 136 (Prokaryotes > Bacteria > other Bacillota > Selenomonas)
Derived from the reference map by orthology, which does not show that the pathway is active here.
Class: Metabolism > Carbohydrate metabolism

Glycolysis is the process of converting glucose into pyruvate and generating small amounts of ATP (energy) and NADH (reducing power). It is a central pathway that produces important precursor metabolites: six-carbon compounds of glucose-6P and fructose-6P and three-carbon compounds of glycerone-P, glyceraldehyde-3P, glycerate-3P, phosphoenolpyruvate, and pyruvate. Acetyl-CoA, another important precursor metabolite, is produced by oxidative decarboxylation of pyruvate. When the enzyme genes of this pathway are examined in completely sequenced genomes, the reaction steps of three-carbon compounds from glycerone-P to pyruvate form a conserved core module, which is found in almost all organisms and which sometimes contains operon structures in bacterial genomes. Gluconeogenesis is a synthesis pathway of glucose from noncarbohydrate precursors. It is essentially a reversal of glycolysis with minor variations of alternative paths.

Glycolysis (Embden-Meyerhof pathway), glucose => pyruvate (module M00001, complete in this genome)
1) alpha-D-Glucose => alpha-D-Glucose 6-phosphate. ATP + alpha-D-Glucose <=> ADP + alpha-D-Glucose 6-phosphate (R01786, EC 2.7.1.1). Catalysed by hexokinase: AXE86_03560, AXE86_09025.
2) alpha-D-Glucose 6-phosphate <=> D-Fructose 6-phosphate (R13199, EC 5.3.1.9). Catalysed by glucose-6-phosphate isomerase: AXE86_09180.
3) D-Fructose 6-phosphate => D-Fructose 1,6-bisphosphate. ATP + D-Fructose 6-phosphate <=> ADP + D-Fructose 1,6-bisphosphate (R00756, EC 2.7.1.11). Catalysed by 6-phosphofructokinase 1: AXE86_03915, AXE86_05400; ATP-dependent phosphofructokinase / diphosphate-dependent phosphofructokinase: AXE86_02220.
4) D-Fructose 1,6-bisphosphate <=> Glycerone phosphate + D-Glyceraldehyde 3-phosphate (R01068, EC 4.1.2.13). Catalysed by fructose-bisphosphate aldolase, class I: AXE86_06640, AXE86_06775; fructose-bisphosphate aldolase, class II: AXE86_11430.
5) Glycerone phosphate <=> D-Glyceraldehyde 3-phosphate. D-Glyceraldehyde 3-phosphate <=> Glycerone phosphate (R01015, EC 5.3.1.1). Catalysed by triosephosphate isomerase (TIM): tpiA (AXE86_08995).
6) D-Glyceraldehyde 3-phosphate <=> 3-Phospho-D-glyceroyl phosphate. D-Glyceraldehyde 3-phosphate + Orthophosphate + NAD+ <=> 3-Phospho-D-glyceroyl phosphate + NADH + H+ (R01061, EC 1.2.1.12). Catalysed by glyceraldehyde 3-phosphate dehydrogenase (phosphorylating): AXE86_08985.
7) 3-Phospho-D-glyceroyl phosphate <=> 3-Phospho-D-glycerate. ATP + 3-Phospho-D-glycerate <=> ADP + 3-Phospho-D-glyceroyl phosphate (R01512, EC 2.7.2.3). Catalysed by phosphoglycerate kinase: pgk (AXE86_08990).
8) 3-Phospho-D-glycerate <=> 2-Phospho-D-glycerate. 2-Phospho-D-glycerate <=> 3-Phospho-D-glycerate (R01518, EC 5.4.2.12). Catalysed by 2,3-bisphosphoglycerate-independent phosphoglycerate mutase: AXE86_09000.
9) 2-Phospho-D-glycerate <=> Phosphoenolpyruvate. 2-Phospho-D-glycerate <=> Phosphoenolpyruvate + H2O (R00658, EC 4.2.1.11). Catalysed by enolase 1/2/3: eno (AXE86_09210).
10) Phosphoenolpyruvate => Pyruvate. ATP + Pyruvate <=> ADP + Phosphoenolpyruvate (R00200, EC 2.7.1.40). Catalysed by pyruvate kinase: AXE86_04260.

Gluconeogenesis, oxaloacetate => fructose-6P (module M00003, complete in this genome)
1) Oxaloacetate => Phosphoenolpyruvate. ATP + Oxaloacetate <=> ADP + Phosphoenolpyruvate + CO2 (R00341, EC 4.1.1.49). Catalysed by phosphoenolpyruvate carboxykinase (ATP): AXE86_02810.
2) Phosphoenolpyruvate <=> 2-Phospho-D-glycerate. Reaction R00658 (eno), as in step 9 of module M00001.
3) 2-Phospho-D-glycerate <=> 3-Phospho-D-glycerate. Reaction R01518 (AXE86_09000), as in step 8 of module M00001.
4) 3-Phospho-D-glycerate <=> 3-Phospho-D-glyceroyl phosphate. Reaction R01512 (pgk), as in step 7 of module M00001.
5) 3-Phospho-D-glyceroyl phosphate <=> D-Glyceraldehyde 3-phosphate. Reaction R01061 (AXE86_08985), as in step 6 of module M00001.
6) D-Glyceraldehyde 3-phosphate <=> Glycerone phosphate. Reaction R01015 (tpiA), as in step 5 of module M00001.
7) Glycerone phosphate + D-Glyceraldehyde 3-phosphate <=> D-Fructose 1,6-bisphosphate. Reaction R01068 (AXE86_06640, AXE86_06775, AXE86_11430), as in step 4 of module M00001.
8) D-Fructose 1,6-bisphosphate => D-Fructose 6-phosphate. D-Fructose 1,6-bisphosphate + H2O <=> D-Fructose 6-phosphate + Orthophosphate (R00762, EC 3.1.3.11). Catalysed by fructose-1,6-bisphosphatase III: AXE86_02365.

Further reactions
* Pyruvate <=> Acetyl-CoA. 2 Reduced ferredoxin + Acetyl-CoA + CO2 + 2 H+ <=> 2 Oxidized ferredoxin + Pyruvate + CoA (R01196, EC 1.2.7.1, 1.2.7.11). Catalysed by 2-oxoglutarate/2-oxoacid ferredoxin oxidoreductase subunit alpha: AXE86_04755; 2-oxoglutarate/2-oxoacid ferredoxin oxidoreductase subunit beta: AXE86_04760; pyruvate-ferredoxin/flavodoxin oxidoreductase: AXE86_09895.
* alpha-D-Glucose <=> beta-D-Glucose (R01602, EC 5.1.3.3). Catalysed by aldose 1-epimerase: AXE86_06795.
* beta-D-Glucose => beta-D-Glucose 6-phosphate. ATP + beta-D-Glucose <=> ADP + beta-D-Glucose 6-phosphate (R01600, EC 2.7.1.1). Catalysed by hexokinase: AXE86_03560, AXE86_09025.
* alpha-D-Glucose 6-phosphate <=> beta-D-Glucose 6-phosphate (R02739, EC 5.3.1.9). Catalysed by glucose-6-phosphate isomerase: AXE86_09180.
* alpha-D-Glucose 6-phosphate <=> beta-D-Fructose 6-phosphate (R02740, EC 5.3.1.9). Catalysed by glucose-6-phosphate isomerase: AXE86_09180.
* D-Fructose 6-phosphate <=> D-Fructose 1,6-bisphosphate. Diphosphate + D-Fructose 6-phosphate <=> Orthophosphate + D-Fructose 1,6-bisphosphate (R00764, EC 2.7.1.90). Catalysed by ATP-dependent phosphofructokinase / diphosphate-dependent phosphofructokinase: AXE86_02220.
* (S)-Lactate <=> Pyruvate. (S)-Lactate + NAD+ <=> Pyruvate + NADH + H+ (R00703, EC 1.1.1.27). Catalysed by L-lactate dehydrogenase: AXE86_04780.

Modules complete in this genome
* Glycolysis, core module involving three-carbon compounds (M00002)
* Gluconeogenesis, oxaloacetate => fructose-6P (M00003)
* Glycolysis (Embden-Meyerhof pathway), glucose => pyruvate (M00001)
* Pyruvate oxidation, pyruvate => acetyl-CoA (M00307)
